One subsystem of Path2Models BMID000000141084, a genome-scale metabolic model of Stackebrandtia nassauensis (strain DSM 44728 / NRRL B-16338 / NBRC 102104 / LLR-40K-21): 1 reaction and 1 gene.
The model assigns no subsystems; reactions are grouped by the KEGG pathway of their KEGG reaction, so a group may be only a fragment of its pathway. Arrows are two-way because the pipeline did not curate directions.

- (KDO)2-(lauroyl)-lipid IVA + holo-[acyl-carrier protein] ⇌ a dodecanoyl-[acp] + (KDO)2-lipid IVA in the intracellular. R05146 (EC 2.3.1.-), encoded by Snas_2406. KEGG R05146.

Subsystem: Lipopolysaccharide biosynthesis